Cardiolipin Biosynthesis CL(20:3(11Z,14Z,17Z)/20:5(5Z,8Z,11Z,14Z,17Z)/22:6(4Z,7Z,10Z,13Z,16Z,19Z)/16:1(9Z)) (SMP0251875)

Organism: Homo sapiens
Category: Metabolite Pathway / Metabolic

Summary:
Cardiolipin (CL) is an important component of the inner mitochondrial membrane where it constitutes about 20% of the total lipid composition. It is essential for the optimal function of numerous enzymes that are involved in mitochondrial energy metabolism (Wikipedia). Cardiolipin biosynthesis occurs mainly in the mitochondria, but there also exists an alternative synthesis route for CDP-diacylglycerol that takes place in the endoplasmic reticulum. This second route may supplement this pathway. All membrane-localized enzymes are coloured dark green in the image. First, dihydroxyacetone phosphate (or glycerone phosphate) from glycolysis is used by the cytosolic enzyme glycerol-3-phosphate dehydrogenase [NAD(+)] to synthesize sn-glycerol 3-phosphate. Second, the mitochondrial outer membrane enzyme glycerol-3-phosphate acyltransferase esterifies an acyl-group to the sn-1 position of sn-glycerol 3-phosphate to form 1-acyl-sn-glycerol 3-phosphate (lysophosphatidic acid or LPA). Third, the enzyme 1-acyl-sn-glycerol-3-phosphate acyltransferase converts LPA into phosphatidic acid (PA or 1,2-diacyl-sn-glycerol 3-phosphate) by esterifying an acyl-group to the sn-2 position of the glycerol backbone. PA is then transferred to the inner mitochondrial membrane to continue cardiolipin synthesis. Fourth, magnesium-dependent phosphatidate cytidylyltransferase catalyzes the conversion of PA into CDP-diacylglycerol. Fifth, CDP-diacylglycerol--glycerol-3-phosphate 3-phosphatidyltransferase synthesizes phosphatidylglycerophosphate (PGP). Sixth, phosphatidylglycerophosphatase and protein-tyrosine phosphatase dephosphorylates PGP to form phosphatidylglycerol (PG). Last, cardiolipin synthase catalyzes the synthesis of cardiolipin by transferring a phosphatidyl group from a second CDP-diacylglycerol to PG. It requires a divalent metal cation cofactor.

Reactions among these elements:
1. Dihydroxyacetone phosphate + NADH => Glycerol 3-phosphate + NAD; catalysed by Glycerol-3-phosphate dehydrogenase [NAD(+)], cytoplasmic (GPD1)

Proteins:
Glycerol-3-phosphate dehydrogenase [NAD(+)], cytoplasmic (GPD1, P21695); 1-Acyl-sn-glycerol-3-phosphate acyltransferase epsilon (AGPAT5, Q9NUQ2); Phosphatidate cytidylyltransferase 2 (CDS2, O95674); CDP-diacylglycerol--glycerol-3-phosphate 3-phosphatidyltransferase, mitochondrial (PGS1, Q32NB8); Phosphatidylglycerophosphatase and protein-tyrosine phosphatase 1 (PTPMT1, Q8WUK0); Cardiolipin synthase (CRLS1, Q9UJA2); Glycerol-3-phosphate acyltransferase

Genes in the diagram:
GPAM

Metabolites:
CDP-DG(22:6(4Z,7Z,10Z,13Z,16Z,19Z)/16:1(9Z)); Coenzyme A; Cytidine monophosphate; Cytidine triphosphate; Dihydroxyacetone phosphate; Eicosapentaenoyl-CoA; Eicosatrienoyl-CoA; Glycerol 3-phosphate; Hydrogen Ion; NAD; NADH; PG(16:0/16:0); Phosphate; Pyrophosphate; Water

References:
PMID 16678169, PMID 21173190, PMID 22409430, PMID 16460752, PMID 24549054, PMID 7772607, PMID 14702039, PMID 17974005